Rhizobium leguminosarum 3841 bacteroid (CarolinSchulte/bacteroid-metabolism): genome-scale metabolic model of Rhizobium leguminosarum
File iCS320.xml in the GitHub repository CarolinSchulte/bacteroid-metabolism.

The model has 296 reactions, 236 metabolites and 320 genes. Metabolites by compartment: cytosol_0 203, extracellular_0 33.

Subsystems (reactions, genes):
- Central carbon metabolism: 44, 51
- Sink reactions: 34, 0
- Transport reactions: 32, 33
- Demand reactions: 26, 0
- Tryptophan, tyrosine, phenylalanine metabolism: 21, 28
- Valine, leucine, isoleucine metabolism: 17, 10
- Arginine and proline metabolism: 16, 18
- Glycine, serine, threonine metabolism: 14, 14
- Histidine metabolism: 11, 12
- Other: 11, 16
- Methionine, cysteine, homoserine metabolism: 10, 11
- Lysine metabolism: 9, 11
- PHB metabolism: 6, 11
- Oxidative phosphorylation: 5, 36
- Purine metabolism: 5, 4
- Lipid metabolism - saturated fatty acids: 5, 15
- Co-factor metabolism: 4, 4
- Glutamine, glutamate, aspartate, asparagine, arginine, proline metabolism: 4, 5
- Polyphosphate: 4, 3
- GABA metabolism: 3, 6
- Glutathione metabolism: 3, 3
- Glycogen metabolism: 3, 6
- Lipid metabolism - glycerolipids: 2, 6
- Nitrogen fixation: 2, 16
- Lipid metabolism - unsaturated fatty acids: 2, 10
- Alanine metabolism: 1, 1
- myo-inositol catabolism: 1, 6
- Pyrimidine metabolism: 1, 2